Pyrimidine metabolism in an organism or community that the file does not name
Subsystem of bin33.mdl (vicru93/Community-scale-metabolic-modelling-in-AD), a genome-scale metabolic model of an organism or community that the file does not name. It holds 46 reactions and 31 genes.
The model file names no subsystems; reactions are grouped by the subsystem or pathway that their identifiers have in BiGG, VMH, KEGG or MetaCyc, so a group may be only a fragment of its pathway.

1. ATP:CMP phosphotransferase, EC 2.7.4.14, 2.7.4.25
   ATP + CMP + H+ ⇌ ADP + CDP  (cytosol)
   Genes: bin33_SPAdes_re-assembly_contigs.fa_assembly.RAST.CDS.1233_mRNA and bin33_SPAdes_re-assembly_contigs.fa_assembly.RAST.CDS.1233

2. 2'-Deoxycytidine diphosphate:oxidized-thioredoxin 2'-oxidoreductase, EC 1.17.4.1
   CDP + trdrd → H2O + dCDP + trdox  (cytosol)

3. ATP:dCMP phosphotransferase, EC 2.7.4.14, 2.7.4.25
   ATP + H+ + dCMP ⇌ ADP + dCDP  (cytosol)
   Genes: bin33_SPAdes_re-assembly_contigs.fa_assembly.RAST.CDS.1233_mRNA and bin33_SPAdes_re-assembly_contigs.fa_assembly.RAST.CDS.1233

4. dCTP:cytidine 5'-phosphotransferase, EC 2.7.1.48
   dCTP + Cytidine ⇌ CMP + H+ + dCDP  (cytosol)
   Genes: (bin33_SPAdes_re-assembly_contigs.fa_assembly.RAST.CDS.1143_mRNA and bin33_SPAdes_re-assembly_contigs.fa_assembly.RAST.CDS.1143) or (bin33_SPAdes_re-assembly_contigs.fa_assembly.RAST.CDS.317 and bin33_SPAdes_re-assembly_contigs.fa_assembly.RAST.CDS.317_mRNA)

5. dCTP:uridine 5'-phosphotransferase, EC 2.7.1.48
   Uridine + dCTP ⇌ H+ + UMP + dCDP  (cytosol)
   Genes: (bin33_SPAdes_re-assembly_contigs.fa_assembly.RAST.CDS.1143_mRNA and bin33_SPAdes_re-assembly_contigs.fa_assembly.RAST.CDS.1143) or (bin33_SPAdes_re-assembly_contigs.fa_assembly.RAST.CDS.317 and bin33_SPAdes_re-assembly_contigs.fa_assembly.RAST.CDS.317_mRNA)

6. dATP:uridine 5'-phosphotransferase, EC 2.7.1.48
   dATP + Uridine ⇌ H+ + UMP + dADP  (cytosol)
   Genes: (bin33_SPAdes_re-assembly_contigs.fa_assembly.RAST.CDS.1143_mRNA and bin33_SPAdes_re-assembly_contigs.fa_assembly.RAST.CDS.1143) or (bin33_SPAdes_re-assembly_contigs.fa_assembly.RAST.CDS.317 and bin33_SPAdes_re-assembly_contigs.fa_assembly.RAST.CDS.317_mRNA)

7. dGTP:uridine 5'-phosphotransferase, EC 2.7.1.48
   dGTP + Uridine ⇌ H+ + UMP + dGDP  (cytosol)
   Genes: (bin33_SPAdes_re-assembly_contigs.fa_assembly.RAST.CDS.1143_mRNA and bin33_SPAdes_re-assembly_contigs.fa_assembly.RAST.CDS.1143) or (bin33_SPAdes_re-assembly_contigs.fa_assembly.RAST.CDS.317 and bin33_SPAdes_re-assembly_contigs.fa_assembly.RAST.CDS.317_mRNA)

8. ATP:UMP phosphotransferase, EC 2.7.4.4, 2.7.4.22, 2.7.4.14
   ATP + H+ + UMP ⇌ ADP + UDP  (cytosol)
   Genes: bin33_SPAdes_re-assembly_contigs.fa_assembly.RAST.CDS.14

9. dUTP:uridine 5'-phosphotransferase, EC 2.7.1.48
   Uridine + dUTP ⇌ H+ + UMP + dUDP  (cytosol)
   Genes: (bin33_SPAdes_re-assembly_contigs.fa_assembly.RAST.CDS.1143_mRNA and bin33_SPAdes_re-assembly_contigs.fa_assembly.RAST.CDS.1143) or (bin33_SPAdes_re-assembly_contigs.fa_assembly.RAST.CDS.317 and bin33_SPAdes_re-assembly_contigs.fa_assembly.RAST.CDS.317_mRNA)

10. ITP:uridine 5'-phosphotransferase, EC 2.7.1.48
   ITP + Uridine ⇌ H+ + IDP + UMP  (cytosol)
   Genes: bin33_SPAdes_re-assembly_contigs.fa_assembly.RAST.CDS.1143_mRNA and bin33_SPAdes_re-assembly_contigs.fa_assembly.RAST.CDS.1143

11. ITP:cytidine 5'-phosphotransferase, EC 2.7.1.48
   ITP + Cytidine ⇌ CMP + H+ + IDP  (cytosol)
   Genes: bin33_SPAdes_re-assembly_contigs.fa_assembly.RAST.CDS.1143_mRNA and bin33_SPAdes_re-assembly_contigs.fa_assembly.RAST.CDS.1143

12. dUTP:cytidine 5'-phosphotransferase, EC 2.7.1.48
   dUTP + Cytidine ⇌ CMP + H+ + dUDP  (cytosol)
   Genes: (bin33_SPAdes_re-assembly_contigs.fa_assembly.RAST.CDS.1143_mRNA and bin33_SPAdes_re-assembly_contigs.fa_assembly.RAST.CDS.1143) or (bin33_SPAdes_re-assembly_contigs.fa_assembly.RAST.CDS.317 and bin33_SPAdes_re-assembly_contigs.fa_assembly.RAST.CDS.317_mRNA)

13. ATP:dUMP phosphotransferase, EC 2.7.4.4, 2.7.4.9
   ATP + H+ + dUMP ⇌ ADP + dUDP  (cytosol)
   Genes: bin33_SPAdes_re-assembly_contigs.fa_assembly.RAST.CDS.1101_mRNA and bin33_SPAdes_re-assembly_contigs.fa_assembly.RAST.CDS.1101

14. dGTP:cytidine 5'-phosphotransferase, EC 2.7.1.48
   dGTP + Cytidine ⇌ CMP + H+ + dGDP  (cytosol)
   Genes: (bin33_SPAdes_re-assembly_contigs.fa_assembly.RAST.CDS.1143_mRNA and bin33_SPAdes_re-assembly_contigs.fa_assembly.RAST.CDS.1143) or (bin33_SPAdes_re-assembly_contigs.fa_assembly.RAST.CDS.317 and bin33_SPAdes_re-assembly_contigs.fa_assembly.RAST.CDS.317_mRNA)

15. dATP:cytidine 5'-phosphotransferase, EC 2.7.1.48
   dATP + Cytidine ⇌ CMP + H+ + dADP  (cytosol)
   Genes: (bin33_SPAdes_re-assembly_contigs.fa_assembly.RAST.CDS.1143_mRNA and bin33_SPAdes_re-assembly_contigs.fa_assembly.RAST.CDS.1143) or (bin33_SPAdes_re-assembly_contigs.fa_assembly.RAST.CDS.317 and bin33_SPAdes_re-assembly_contigs.fa_assembly.RAST.CDS.317_mRNA)

16. NADPH:oxidized-thioredoxin oxidoreductase, EC 1.8.1.9, 1.6.4.5
   NADPH + H+ + trdox ⇌ NADP + trdrd  (cytosol)
   Genes: bin33_SPAdes_re-assembly_contigs.fa_assembly.RAST.CDS.439_mRNA and bin33_SPAdes_re-assembly_contigs.fa_assembly.RAST.CDS.349_mRNA and bin33_SPAdes_re-assembly_contigs.fa_assembly.RAST.CDS.349 and bin33_SPAdes_re-assembly_contigs.fa_assembly.RAST.CDS.439

17. dCMP aminohydrolase, EC 3.5.4.12
   H2O + H+ + dCMP → NH3 + dUMP  (cytosol)
   Genes: bin33_SPAdes_re-assembly_contigs.fa_assembly.RAST.CDS.1192_mRNA and bin33_SPAdes_re-assembly_contigs.fa_assembly.RAST.CDS.1192

18. 5,10-Methylenetetrahydrofolate:dUMP C-methyltransferase, EC 2.1.1.45
   5-10-Methylenetetrahydrofolate + dUMP → dTMP + Dihydrofolate  (cytosol)

19. ATP:dTMP phosphotransferase, EC 2.7.4.9, 2.7.4.12, 2.7.4.13
   ATP + H+ + dTMP ⇌ ADP + dTDP  (cytosol)
   Genes: bin33_SPAdes_re-assembly_contigs.fa_assembly.RAST.CDS.1101_mRNA and bin33_SPAdes_re-assembly_contigs.fa_assembly.RAST.CDS.1101

20. ATP:dTDP phosphotransferase, EC 2.7.4.6
   ATP + dTDP → ADP + TTP  (cytosol)

21. dTTP:uridine 5'-phosphotransferase, EC 2.7.1.48
   Uridine + TTP → H+ + UMP + dTDP  (cytosol)
   Genes: (bin33_SPAdes_re-assembly_contigs.fa_assembly.RAST.CDS.1143_mRNA and bin33_SPAdes_re-assembly_contigs.fa_assembly.RAST.CDS.1143) or (bin33_SPAdes_re-assembly_contigs.fa_assembly.RAST.CDS.317 and bin33_SPAdes_re-assembly_contigs.fa_assembly.RAST.CDS.317_mRNA)

22. dTTP:cytidine 5'-phosphotransferase, EC 2.7.1.48
   TTP + Cytidine → CMP + H+ + dTDP  (cytosol)
   Genes: (bin33_SPAdes_re-assembly_contigs.fa_assembly.RAST.CDS.1143_mRNA and bin33_SPAdes_re-assembly_contigs.fa_assembly.RAST.CDS.1143) or (bin33_SPAdes_re-assembly_contigs.fa_assembly.RAST.CDS.317 and bin33_SPAdes_re-assembly_contigs.fa_assembly.RAST.CDS.317_mRNA)

23. GTP:cytidine 5'-phosphotransferase, EC 2.7.1.48, 2.7.1.-
   GTP + Cytidine → GDP + CMP + H+  (cytosol)
   Genes: bin33_SPAdes_re-assembly_contigs.fa_assembly.RAST.CDS.1143_mRNA and bin33_SPAdes_re-assembly_contigs.fa_assembly.RAST.CDS.1143

24. thymidine:phosphate deoxy-alpha-D-ribosyltransferase, EC 2.4.2.2, 2.4.2.4
   Phosphate + Thymidine ⇌ Thymine + deoxyribose-1-phosphate  (cytosol)
   Genes: bin33_SPAdes_re-assembly_contigs.fa_assembly.RAST.CDS.859_mRNA and bin33_SPAdes_re-assembly_contigs.fa_assembly.RAST.CDS.859

25. deoxyuridine:orthophosphate 2-deoxy-D-ribosyltransferase, EC 2.4.2.1, 2.4.2.23, 2.4.2.3, 2.4.2.4
   Phosphate + Deoxyuridine ⇌ Uracil + deoxyribose-1-phosphate  (cytosol)
   Genes: (bin33_SPAdes_re-assembly_contigs.fa_assembly.RAST.CDS.164 and bin33_SPAdes_re-assembly_contigs.fa_assembly.RAST.CDS.164_mRNA) or (bin33_SPAdes_re-assembly_contigs.fa_assembly.RAST.CDS.859_mRNA and bin33_SPAdes_re-assembly_contigs.fa_assembly.RAST.CDS.859)

26. uracil hydro-lyase (adding D-ribose 5-phosphate;pseudouridine-5'-phosphate-forming), EC 4.2.1.70, 3.2.-.-
   Uracil + ribose-5-phosphate → H2O + Pseudouridine 5'-phosphate  (cytosol)
   Genes: (bin33_SPAdes_re-assembly_contigs.fa_assembly.RAST.CDS.748_mRNA and bin33_SPAdes_re-assembly_contigs.fa_assembly.RAST.CDS.748) or (bin33_SPAdes_re-assembly_contigs.fa_assembly.RAST.CDS.82_mRNA and bin33_SPAdes_re-assembly_contigs.fa_assembly.RAST.CDS.82)

27. Uridine:phosphate alpha-D-ribosyltransferase, EC 2.4.2.3, 2.4.2.2
   Phosphate + Uridine ⇌ Uracil + Ribose 1-phosphate  (cytosol)
   Genes: bin33_SPAdes_re-assembly_contigs.fa_assembly.RAST.CDS.859_mRNA and bin33_SPAdes_re-assembly_contigs.fa_assembly.RAST.CDS.859

28. Cytidine:orthophosphate alpha-D-ribosyltransferase, EC 2.4.2.2
   Phosphate + Cytidine ⇌ Cytosine + Ribose 1-phosphate  (cytosol)
   Genes: bin33_SPAdes_re-assembly_contigs.fa_assembly.RAST.CDS.859_mRNA and bin33_SPAdes_re-assembly_contigs.fa_assembly.RAST.CDS.859

29. ATP:cytidine 5'-phosphotransferase, EC 2.7.1.213, 2.7.1.48, 2.7.1.-
   ATP + Cytidine → ADP + CMP + H+  (cytosol)
   Genes: bin33_SPAdes_re-assembly_contigs.fa_assembly.RAST.CDS.1143_mRNA and bin33_SPAdes_re-assembly_contigs.fa_assembly.RAST.CDS.1143

30. ATP:thymidine 5'-phosphotransferase, EC 2.7.1.21
   ATP + Thymidine → ADP + H+ + dTMP  (cytosol)
   Genes: bin33_SPAdes_re-assembly_contigs.fa_assembly.RAST.CDS.157 and bin33_SPAdes_re-assembly_contigs.fa_assembly.RAST.CDS.157_mRNA

31. Deoxycytidine aminohydrolase, EC 3.5.4.5, 3.5.4.14
   H2O + H+ + Deoxycytidine → NH3 + Deoxyuridine  (cytosol)
   Genes: bin33_SPAdes_re-assembly_contigs.fa_assembly.RAST.CDS.819 and bin33_SPAdes_re-assembly_contigs.fa_assembly.RAST.CDS.819_mRNA

32. ATP:deoxyuridine 5'-phosphotransferase, EC 2.7.1.21
   ATP + Deoxyuridine → ADP + H+ + dUMP  (cytosol)
   Genes: bin33_SPAdes_re-assembly_contigs.fa_assembly.RAST.CDS.157 and bin33_SPAdes_re-assembly_contigs.fa_assembly.RAST.CDS.157_mRNA

33. 5,6-Dihydrouracil amidohydrolase, EC 3.5.2.2
   H2O + Hydrouracil → H+ + 3-Ureidopropanoate  (cytosol)
   Genes: bin33_SPAdes_re-assembly_contigs.fa_assembly.RAST.CDS.505_mRNA and bin33_SPAdes_re-assembly_contigs.fa_assembly.RAST.CDS.505

34. Cytidine aminohydrolase, EC 3.5.4.5
   H2O + H+ + Cytidine → NH3 + Uridine  (cytosol)
   Genes: bin33_SPAdes_re-assembly_contigs.fa_assembly.RAST.CDS.819 and bin33_SPAdes_re-assembly_contigs.fa_assembly.RAST.CDS.819_mRNA

35. UTP:uridine 5'-phosphotransferase, EC 2.7.1.48
   UTP + Uridine → UDP + H+ + UMP  (cytosol)
   Genes: (bin33_SPAdes_re-assembly_contigs.fa_assembly.RAST.CDS.1143_mRNA and bin33_SPAdes_re-assembly_contigs.fa_assembly.RAST.CDS.1143) or (bin33_SPAdes_re-assembly_contigs.fa_assembly.RAST.CDS.317 and bin33_SPAdes_re-assembly_contigs.fa_assembly.RAST.CDS.317_mRNA)

36. GTP:uridine 5'-phosphotransferase, EC 2.7.1.48
   GTP + Uridine → GDP + H+ + UMP  (cytosol)
   Genes: bin33_SPAdes_re-assembly_contigs.fa_assembly.RAST.CDS.1143_mRNA and bin33_SPAdes_re-assembly_contigs.fa_assembly.RAST.CDS.1143

37. ATP:uridine 5'-phosphotransferase, EC 2.7.1.48
   ATP + Uridine → ADP + H+ + UMP  (cytosol)
   Genes: bin33_SPAdes_re-assembly_contigs.fa_assembly.RAST.CDS.1143_mRNA and bin33_SPAdes_re-assembly_contigs.fa_assembly.RAST.CDS.1143

38. 5,6-Dihydrothymine amidohydrolase, EC 3.5.2.2
   H2O + Dihydrothymine → H+ + 3-Ureidoisobutyrate  (cytosol)
   Genes: bin33_SPAdes_re-assembly_contigs.fa_assembly.RAST.CDS.505_mRNA and bin33_SPAdes_re-assembly_contigs.fa_assembly.RAST.CDS.505

39. Carbamoyl-phosphate:L-aspartate carbamoyltransferase, EC 2.1.3.2
   L-Aspartate + Carbamoylphosphate → Phosphate + H+ + N-Carbamoyl-L-aspartate  (cytosol)

40. (S)-Dihydroorotate amidohydrolase, EC 3.5.2.3
   N-Carbamoyl-L-aspartate + H+ → H2O + S-Dihydroorotate  (cytosol)

41. (S)-dihydroorotate:NAD+ oxidoreductase, EC 1.3.1.14, 1.3.3.2
   NAD + S-Dihydroorotate ⇌ NADH + H+ + Orotate  (cytosol)
   Genes: bin33_SPAdes_re-assembly_contigs.fa_assembly.RAST.CDS.503 and bin33_SPAdes_re-assembly_contigs.fa_assembly.RAST.CDS.503_mRNA

42. Orotidine-5'-phosphate:diphosphate phospho-alpha-D-ribosyl-transferase, EC 2.4.2.10
   PRPP + Orotate → PPi + H+ + Orotidylic acid  (cytosol)

43. orotidine-5'-phosphate carboxy-lyase (UMP-forming), EC 4.1.1.23
   Orotidylic acid + H+ → CO2 + UMP  (cytosol)

44. ATP:UDP phosphotransferase, EC 2.7.4.6
   ATP + UDP → ADP + UTP  (cytosol)

45. UTP:cytidine 5'-phosphotransferase, EC 2.7.1.48
   UTP + Cytidine → UDP + CMP + H+  (cytosol)
   Genes: bin33_SPAdes_re-assembly_contigs.fa_assembly.RAST.CDS.1143_mRNA and bin33_SPAdes_re-assembly_contigs.fa_assembly.RAST.CDS.1143

46. UTP:ammonia ligase(ADP-forming), EC 6.3.4.2
   ATP + NH3 + UTP → ADP + Phosphate + CTP + 2 H+  (cytosol)

Genes: bin33_SPAdes_re-assembly_contigs.fa_assembly.RAST.CDS.1233_mRNA, bin33_SPAdes_re-assembly_contigs.fa_assembly.RAST.CDS.1233, bin33_SPAdes_re-assembly_contigs.fa_assembly.RAST.CDS.1143_mRNA, bin33_SPAdes_re-assembly_contigs.fa_assembly.RAST.CDS.1143, bin33_SPAdes_re-assembly_contigs.fa_assembly.RAST.CDS.317, bin33_SPAdes_re-assembly_contigs.fa_assembly.RAST.CDS.317_mRNA, bin33_SPAdes_re-assembly_contigs.fa_assembly.RAST.CDS.1192_mRNA, bin33_SPAdes_re-assembly_contigs.fa_assembly.RAST.CDS.1192, bin33_SPAdes_re-assembly_contigs.fa_assembly.RAST.CDS.859_mRNA, bin33_SPAdes_re-assembly_contigs.fa_assembly.RAST.CDS.859, bin33_SPAdes_re-assembly_contigs.fa_assembly.RAST.CDS.157, bin33_SPAdes_re-assembly_contigs.fa_assembly.RAST.CDS.157_mRNA, bin33_SPAdes_re-assembly_contigs.fa_assembly.RAST.CDS.748_mRNA, bin33_SPAdes_re-assembly_contigs.fa_assembly.RAST.CDS.748, bin33_SPAdes_re-assembly_contigs.fa_assembly.RAST.CDS.82_mRNA, bin33_SPAdes_re-assembly_contigs.fa_assembly.RAST.CDS.82, bin33_SPAdes_re-assembly_contigs.fa_assembly.RAST.CDS.503, bin33_SPAdes_re-assembly_contigs.fa_assembly.RAST.CDS.503_mRNA, bin33_SPAdes_re-assembly_contigs.fa_assembly.RAST.CDS.1101_mRNA, bin33_SPAdes_re-assembly_contigs.fa_assembly.RAST.CDS.1101, bin33_SPAdes_re-assembly_contigs.fa_assembly.RAST.CDS.819, bin33_SPAdes_re-assembly_contigs.fa_assembly.RAST.CDS.819_mRNA, bin33_SPAdes_re-assembly_contigs.fa_assembly.RAST.CDS.505_mRNA, bin33_SPAdes_re-assembly_contigs.fa_assembly.RAST.CDS.505, bin33_SPAdes_re-assembly_contigs.fa_assembly.RAST.CDS.14, bin33_SPAdes_re-assembly_contigs.fa_assembly.RAST.CDS.164, bin33_SPAdes_re-assembly_contigs.fa_assembly.RAST.CDS.164_mRNA, bin33_SPAdes_re-assembly_contigs.fa_assembly.RAST.CDS.439_mRNA, bin33_SPAdes_re-assembly_contigs.fa_assembly.RAST.CDS.349_mRNA, bin33_SPAdes_re-assembly_contigs.fa_assembly.RAST.CDS.349, bin33_SPAdes_re-assembly_contigs.fa_assembly.RAST.CDS.439